A KEGG organism pathway
Organism: Staphylococcus aureus subsp. aureus FDAARGOS_5 (Prokaryotes > Bacteria > Bacilli > Staphylococcus)
Projected from a reference pathway through KEGG orthologs, so not all of it need apply to this organism.

Genes
* X998_2214: protein translocase subunit SecY [K03076]
* X998_2636: accessory Sec system protein translocase subunit SecY2 [K03076]
* X998_0576: protein translocase subunit SecE [K03073]
* X998_0826: protein-export membrane protein SecG [K03075]
* X998_1659: protein translocase subunit SecDF [K12257]
* yajC (X998_1660): preprotein translocase subunit YajC [K03210]
* X998_2069: protein translocase component YidC [K03217]
* secA (X998_0800): preprotein translocase subunit SecA [K03070; EC 7.4.2.8]
* secA2 (X998_2632): accessory Sec system translocase SecA2 [K03070; EC 7.4.2.8]
* X998_1238: signal recognition particle protein [K03106; EC 3.6.5.4]
* ffs (X998_02940): signal recognition particle sRNA large type [K01983]
* X998_1236: signal recognition particle-docking protein FtsY [K03110]
* X998_0404: twin-arginine translocase TatA/TatE family subunit [K03116]
* tatC (X998_0403): twin-arginine translocase subunit TatC [K03118]
* lepB (X998_0942): inactive signal peptidase IA [K03100; EC 3.4.21.89]
* lepB (X998_0943): signal peptidase IB [K03100; EC 3.4.21.89]
* X998_1195: lipoprotein signal peptidase [K03101; EC 3.4.23.36]

The pathway described above: Protein export - Staphylococcus aureus subsp. aureus FDAARGOS_5
KEGG pathway sauf03060
Class: Genetic Information Processing > Folding, sorting and degradation

The protein export is the active transport of proteins from the cytoplasm to the exterior of the cell, or to the periplasmic compartment in Gram-negative bacteria. The sec dependent pathway is the general protein export system that transports newly synthesized proteins into or across the cell membrane. The translocation channel is formed from a conserved trimeric membrane protein complex, called the Sec61/SecY complex. The twin-arginine translocation (Tat) pathway is another protein transport system that transports folded proteins in bacteria, archaea, and chloroplasts. Many Tat systems comprise three functionally different membrane proteins, TatA, TatB, and TatC, but TatA and TatE seem to have overlapping functions, with TatA having by far the more important role.
